# C5-Branched dibasic acid metabolism - Clavibacter michiganensis subsp. insidiosus
KEGG pathway cmh00660
Organism: Clavibacter michiganensis subsp. insidiosus (Prokaryotes > Bacteria > Actinomycetota > Clavibacter)
Projected from a reference pathway through KEGG orthologs, so not all of it need apply to this organism.
Class: Metabolism > Carbohydrate metabolism

Isoleucine biosynthesis, pyruvate => 2-oxobutanoate (module M00535, partly present):
1. Pyruvate => (R)-2-Methylmalate. Reaction R07399. No gene is listed for this step.
2. (R)-2-Methylmalate <=> 2-Methylmaleate. (R)-2-Methylmalate <=> 2-Methylmaleate + H2O (R03896, EC 4.2.1.35). Catalysed by 3-isopropylmalate/(R)-2-methylmalate dehydratase large subunit: VO01_05660; 3-isopropylmalate/(R)-2-methylmalate dehydratase small subunit: VO01_05665.
3. 2-Methylmaleate <=> D-erythro-3-Methylmalate. 2-Methylmaleate + H2O <=> D-erythro-3-Methylmalate (R03898, EC 4.2.1.35). Catalysed by 3-isopropylmalate/(R)-2-methylmalate dehydratase large subunit: VO01_05660; 3-isopropylmalate/(R)-2-methylmalate dehydratase small subunit: VO01_05665.
4. D-erythro-3-Methylmalate <=> 2-Oxobutanoate. 2-Oxobutanoate + CO2 + NADH + H+ <=> D-erythro-3-Methylmalate + NAD+ (R00994, EC 1.1.1.85). Catalysed by 3-isopropylmalate dehydrogenase: VO01_04385.

Further reactions:
Pyruvate => (S)-2-Acetolactate. (S)-2-Acetolactate + CO2 <=> 2 Pyruvate (R00226, EC 2.2.1.6). Catalysed by acetolactate synthase I/II/III large subunit: VO01_04335; acetolactate synthase I/III small subunit: VO01_04340.
Itaconate <=> Itaconyl-CoA. ATP + Itaconate + CoA <=> ADP + Orthophosphate + Itaconyl-CoA (R02404, EC 6.2.1.5). Catalysed by succinyl-CoA synthetase alpha subunit: VO01_13105; succinyl-CoA synthetase beta subunit: VO01_13110.
